AGORA2 Escherichia coli DEC1A: Histidine metabolism
Organism: Escherichia coli DEC1A
16 reactions and 19 genes.

1. ATP phosphoribosyltransferase (ATPPRT), EC 2.4.2.17
   ATP + 5-Phospho-alpha-D-ribose 1-diphosphate => Diphosphate + 1-(5-Phosphoribosyl)-ATP  (cytosol)
   Genes: 868133.3.2336_1.peg
   MetaNetX MNXR68424

2. phosphoribosyl-ATP pyrophosphatase (PRATPP), EC 3.6.1.31
   Water + 1-(5-Phosphoribosyl)-ATP => proton + Diphosphate + 1-(5-Phosphoribosyl)-AMP  (cytosol)
   Genes: 868133.3.2343_5_4.peg
   MetaNetX MNXR4426

3. phosphoribosyl-AMP cyclohydrolase (PRAMPC), EC 3.5.4.19
   Water + 1-(5-Phosphoribosyl)-AMP => 1-(5-Phosphoribosyl)-5-[(5-phosphoribosylamino)methylideneamino]imidazole-4-carboxamide  (cytosol)
   Genes: 868133.3.2343_5_4.peg
   MetaNetX MNXR4424

4. 1-(5-phosphoribosyl)-5-[(5-phosphoribosylamino)methylideneamino)imidazole-4-carboxamide isomerase (PRMICI), EC 5.3.1.16
   1-(5-Phosphoribosyl)-5-[(5-phosphoribosylamino)methylideneamino]imidazole-4-carboxamide <=> 5-[(5-phospho-1-deoxyribulos-1-ylamino)methylideneamino]-1-(5-phosphoribosyl)imidazole-4-carboxamide  (cytosol)
   Genes: 868133.3.2341_6.peg
   MetaNetX MNXR4439

5. Imidazole-glycerol-3-phosphate synthase (IG3PS), EC 2.4.2.-
   L-glutamine + 5-[(5-phospho-1-deoxyribulos-1-ylamino)methylideneamino]-1-(5-phosphoribosyl)imidazole-4-carboxamide => 5-Amino-1-(5-Phospho-D-ribosyl)imidazole-4-carboxamide + D-erythro-1-(Imidazol-4-yl)glycerol 3-phosphate + L-glutamate + proton  (cytosol)
   Genes: 868133.3.2340_7.peg
   MetaNetX MNXR31741

6. imidazoleglycerol-phosphate dehydratase (IGPDH), EC 4.2.1.19
   D-erythro-1-(Imidazol-4-yl)glycerol 3-phosphate => Water + 3-(Imidazol-4-yl)-2-oxopropyl phosphate  (cytosol)
   Genes: 868133.3.2339_11_8.peg
   MetaNetX MNXR3090

7. Histidinol-phosphate aminotransferase (EC 2.6.1.9) (HSTPTr)
   2-Oxoglutarate + L-Histidinol phosphate <=> L-glutamate + 3-(Imidazol-4-yl)-2-oxopropyl phosphate  (cytosol)
   Genes: 868133.3.2338_9.peg
   MetaNetX MNXR31722

8. formimidoylglutamase (FGLU), EC 3.5.3.8
   N-Formimidoyl-L-glutamate + Water + proton => Formamide + L-glutamate  (cytosol)
   Genes: BE46_RS02640
   MetaNetX MNXR33152

9. histidinol-phosphatase (HISTP), EC 3.1.3.15
   Water + L-Histidinol phosphate => L-Histidinol + hydrogenphosphate  (cytosol)
   Genes: 868133.3.2339_11_8.peg
   MetaNetX MNXR2969

10. histidinol dehydrogenase (HISTD), EC 1.1.1.23
   Water + L-Histidinol + 2 Nicotinamide adenine dinucleotide => 3 proton + L-histidine + 2 Nicotinamide adenine dinucleotide - reduced  (cytosol)
   Genes: 868133.3.2337_15.peg
   MetaNetX MNXR2968

11. Histidine Decarboxylase (HISDC), EC 4.1.1.22, 4.1.1.28
   proton + L-histidine => Carbon dioxide + Histamine  (cytosol)
   Genes: BE46_RS02930 or WP_001005586.1
   Rhea 20843; KEGG R01167; MetaNetX MNXR100581

12. L-histidinol:NAD+ oxidoreductase (HISTDOX)
   L-Histidinol + Nicotinamide adenine dinucleotide <=> proton + L-Histidinal + Nicotinamide adenine dinucleotide - reduced  (cytosol)
   Genes: (WP_001339747.1 or BE46_RS12920) or (BE46_RS12920 or WP_001339747.1)
   MetaNetX MNXR58251

13. L-histidinal:NAD+ oxidoreductase (HISTLOX)
   Water + L-Histidinal + Nicotinamide adenine dinucleotide => 2 proton + L-histidine + Nicotinamide adenine dinucleotide - reduced  (cytosol)
   Genes: (WP_001339747.1 or BE46_RS12920) or (BE46_RS12920 or WP_001339747.1)
   MetaNetX MNXR59227

14. Imidazole Acetaldeyde Dehydrogenase (IMACTD), EC 1.2.1.3
   Water + imidazole-4-acetaldehyde + Nicotinamide adenine dinucleotide => 2 proton + imidazol-4-ylacetate + Nicotinamide adenine dinucleotide - reduced  (cytosol)
   Genes: WP_001339902.1 or WP_000153502.1 or WP_000115968.1 or WP_001065564.1 or WP_001075697.1
   Rhea 31062; KEGG R04065; MetaNetX MNXR95745

15. iad[c] amidohydrolase (INHINDH), EC 3.5.1.4
   Water + Indole-3-acetamide => indole-3-acetate + Ammonium  (cytosol)
   Genes: BE46_RS21625
   MetaNetX MNXR81679

16. N-Formyl-L-aspartate amidohydrolase (NFASPAH)
   Water + N-Formyl-L-aspartate <=> L-aspartate + Formate  (cytosol)
   Genes: BE46_RS14375

Genes: 868133.3.2336_1.peg, BE46_RS02640, BE46_RS02930, WP_001005586.1, 868133.3.2337_15.peg, WP_001339747.1, BE46_RS12920, 868133.3.2339_11_8.peg, 868133.3.2338_9.peg, 868133.3.2340_7.peg, WP_001339902.1, WP_000153502.1, WP_000115968.1, WP_001065564.1, WP_001075697.1, BE46_RS21625, BE46_RS14375, 868133.3.2343_5_4.peg, 868133.3.2341_6.peg